A KEGG organism pathway
Organism: Nocardioides panacis (Prokaryotes > Bacteria > Actinomycetota > Nocardioides) (part 5 of 7)
Derived from the reference map by orthology, which does not show that the pathway is active here.

Further reactions
  Glycolipid 4 <=> Glycolipid 5. UDP-alpha-D-galactofuranose + Glycolipid 4 <=> UDP + Glycolipid 5 (R12080, EC 2.4.1.288). Catalysed by galactofuranosylgalactofuranosylrhamnosyl-N-acetylglucosaminyl-diphospho-decaprenol beta-1,5/1,6-galactofuranosyltransferase: KRR39_14640.
  1D-myo-Inositol 3-phosphate <=> myo-Inositol. 1D-myo-Inositol 3-phosphate + H2O <=> myo-Inositol + Orthophosphate (R01187, EC 3.1.3.25). Catalysed by myo-inositol-1(or 4)-monophosphatase: KRR39_06875.
  Agmatine <=> Putrescine. Agmatine + H2O <=> Putrescine + Urea (R01157, EC 3.5.3.11). Catalysed by agmatinase: speB (KRR39_18550).
  2-Oxo-2,3-dihydrofuran-5-acetate <=> 3-Oxoadipate. 2-Oxo-2,3-dihydrofuran-5-acetate + H2O <=> 3-Oxoadipate (R02991, EC 3.1.1.24). Catalysed by 3-oxoadipate enol-lactonase: KRR39_03980; 3-oxoadipate enol-lactonase / 4-carboxymuconolactone decarboxylase: pcaC (KRR39_02445).
  1-Acyl-sn-glycerol 3-phosphate <=> Phosphatidate. Phosphatidate + CoA <=> 1-Acyl-sn-glycerol 3-phosphate + Acyl-CoA (R02241, EC 2.3.1.51). Catalysed by 1-acyl-sn-glycerol-3-phosphate acyltransferase: KRR39_12055, KRR39_13920.
  1,2-Diacyl-sn-glycerol <=> Triacylglycerol. Triacylglycerol + CoA <=> 1,2-Diacyl-sn-glycerol + Acyl-CoA (R02251, EC 2.3.1.20). Catalysed by wax synthase / diacylglycerol O-acyltransferase: KRR39_00710, KRR39_05765, KRR39_14440, KRR39_20715.
  (S)-1-Pyrroline-5-carboxylate <=> L-Proline. L-Proline + NAD+ <=> (S)-1-Pyrroline-5-carboxylate + NADH + H+ (R01248, EC 1.5.1.2). Catalysed by pyrroline-5-carboxylate reductase: KRR39_17200.
  1,6-Anhydro-N-acetyl-beta-muramate <=> N-Acetylmuramic acid 6-phosphate. ATP + 1,6-Anhydro-N-acetyl-beta-muramate + H2O <=> ADP + N-Acetylmuramic acid 6-phosphate (R12755, EC 2.7.1.170). Catalysed by anhydro-N-acetylmuramic acid kinase: KRR39_06610.
  Phthalate <=> cis-4,5-Dihydroxycyclohexa-1(6),2-diene-1,2-dicarboxylate. Phthalate + Oxygen + NADH + H+ <=> cis-4,5-Dihydroxycyclohexa-1(6),2-diene-1,2-dicarboxylate + NAD+ (R03630, EC 1.14.12.7). Catalysed by phthalate 4,5-dioxygenase: KRR39_10780.
  4,5-Dihydroxyphthalate <=> 3,4-Dihydroxybenzoate. 4,5-Dihydroxyphthalate <=> 3,4-Dihydroxybenzoate + CO2 (R01635, EC 4.1.1.55). Catalysed by 4,5-dihydroxyphthalate decarboxylase: KRR39_10735.
  3,4-Dihydroxyphthalate <=> 3,4-Dihydroxybenzoate. 3,4-Dihydroxyphthalate <=> 3,4-Dihydroxybenzoate + CO2 (R01634, EC 4.1.1.69). Catalysed by 3,4-dihydroxyphthalate decarboxylase: KRR39_10670.
  Phosphatidate <=> CDP-diacylglycerol. CTP + Phosphatidate <=> Diphosphate + CDP-diacylglycerol (R01799, EC 2.7.7.41). Catalysed by phosphatidate cytidylyltransferase: KRR39_04530.
  L-Ornithine <=> D-Ornithine (R00672, EC 5.1.1.10). Catalysed by amino-acid racemase: KRR39_22870.
  L-Arogenate <=> L-Phenylalanine. L-Arogenate <=> L-Phenylalanine + H2O + CO2 (R00691, EC 4.2.1.51). Catalysed by prephenate dehydratase: pheA.
  Betaine aldehyde <=> Betaine. Betaine aldehyde + NAD+ + H2O <=> Betaine + NADH + 2 H+ (R02565, EC 1.2.1.8). Catalysed by betaine-aldehyde dehydrogenase: KRR39_04625, KRR39_11635.
  Betaine aldehyde <=> Betaine. Betaine aldehyde + NADP+ + H2O <=> Betaine + NADPH + 2 H+ (R02566, EC 1.2.1.8). Catalysed by betaine-aldehyde dehydrogenase: KRR39_04625, KRR39_11635.
  Nitrate <=> Nitrite. Nitrate + Hydroquinone <=> Nitrite + Quinone + H2O (R09497, EC 1.7.5.1). Catalysed by nitrate reductase / nitrite oxidoreductase, beta subunit: narH; nitrate reductase gamma subunit: narI.
  Hexadecanoic acid <=> Palmitoyl-CoA. ATP + Hexadecanoic acid + CoA <=> AMP + Palmitoyl-CoA + Diphosphate (R01280, EC 6.2.1.3). Catalysed by long-chain-fatty-acid---CoA ligase: KRR39_01150, KRR39_12115, KRR39_13175, KRR39_17135, KRR39_22785.
  Ubiquinone + NADH + H+ => Ubiquinol + NAD+. Ubiquinone + NADH + H+ + 4 H+ <=> Ubiquinol + NAD+ + 4 H+ (R11945, EC 7.1.1.2). Catalysed by NADH-quinone oxidoreductase subunit A: KRR39_16700, KRR39_16980; NADH-quinone oxidoreductase subunit B: KRR39_16975; NADH-quinone oxidoreductase subunit C: KRR39_16690, KRR39_16970; NADH-quinone oxidoreductase subunit D: KRR39_16965; NADH-quinone oxidoreductase subunit E: nuoE (KRR39_16960); NADH-quinone oxidoreductase subunit F: nuoF (KRR39_16955); NADH-quinone oxidoreductase subunit G: KRR39_16950; NADH-quinone oxidoreductase subunit H: nuoH (KRR39_16685), nuoH (KRR39_16945); NADH-quinone oxidoreductase subunit I: KRR39_16680, nuoI (KRR39_16940); NADH-quinone oxidoreductase subunit J: KRR39_16675, KRR39_16935; NADH-quinone oxidoreductase subunit K: nuoK (KRR39_16670), nuoK (KRR39_16930); NADH-quinone oxidoreductase subunit L: KRR39_16665, nuoL (KRR39_16925); NADH-quinone oxidoreductase subunit M: KRR39_16660, KRR39_16920; NADH-quinone oxidoreductase subunit N: KRR39_16655, nuoN (KRR39_16915).
  D-Ribose 5-phosphate <=> 5-Phospho-alpha-D-ribose 1-diphosphate. ATP + D-Ribose 5-phosphate <=> AMP + 5-Phospho-alpha-D-ribose 1-diphosphate (R01049, EC 2.7.6.1). Catalysed by ribose-phosphate pyrophosphokinase: KRR39_13925.
  D-Ribose 5-phosphate + D-Glyceraldehyde 3-phosphate + L-Glutamine <=> Pyridoxal phosphate. D-Ribose 5-phosphate + D-Glyceraldehyde 3-phosphate + L-Glutamine <=> Pyridoxal phosphate + L-Glutamate + 3 H2O + Orthophosphate (R10089, EC 4.3.3.6). Catalysed by pyridoxal 5'-phosphate synthase pdxS subunit: pdxS (KRR39_06240); pyridoxal 5'-phosphate synthase pdxT subunit: pdxT (KRR39_06245).
  2-Oxoadipate <=> Glutaryl-CoA. 2-Oxoadipate + CoA + NAD+ <=> Glutaryl-CoA + CO2 + NADH + H+ (R01933, EC 1.2.1.-). Catalysed by dihydrolipoyl dehydrogenase: lpdA.
  3-Dehydroshikimate <=> 3,4-Dihydroxybenzoate. 3-Dehydroshikimate <=> 3,4-Dihydroxybenzoate + H2O (R01627, EC 4.2.1.118). Catalysed by 3-dehydroshikimate dehydratase: KRR39_02470.
  Malonyl-[acyl-carrier protein] + Hexadecanoyl-[acp] <=> 3-Oxostearoyl-[acp]. Hexadecanoyl-[acp] + Malonyl-[acyl-carrier protein] <=> 3-Oxostearoyl-[acp] + Acyl-carrier protein + CO2 (R07762, EC 2.3.1.179). Catalysed by 3-oxoacyl-[acyl-carrier-protein] synthase II: KRR39_12710.
  3-Oxostearoyl-[acp] <=> (3R)-3-Hydroxyoctadecanoyl-[acyl-carrier protein]. 3-Oxostearoyl-[acp] + NADPH + H+ <=> (3R)-3-Hydroxyoctadecanoyl-[acyl-carrier protein] + NADP+ (R07763, EC 1.1.1.100). Catalysed by 3-oxoacyl-[acyl-carrier protein] reductase: KRR39_05070, KRR39_06995, KRR39_07070, KRR39_07605, fabG.
  Retinol <=> Retinal. Retinol + NAD+ <=> Retinal + NADH + H+ (R02124, EC 1.1.1.1). Catalysed by alcohol dehydrogenase, propanol-preferring: KRR39_02660.
  CoA <=> Acyl-carrier protein. CoA + Apo-[acyl-carrier protein] <=> Adenosine 3',5'-bisphosphate + Acyl-carrier protein (R01625, EC 2.7.8.7, 2.7.8.-). Catalysed by holo-[acyl-carrier protein] synthase: KRR39_15540; 4'-phosphopantetheinyl transferase: KRR39_02690.
  Acetoacetyl-CoA <=> Acetoacetate. Succinyl-CoA + Acetoacetate <=> Succinate + Acetoacetyl-CoA (R00410, EC 2.8.3.5). Catalysed by 3-oxoacid CoA-transferase subunit A: KRR39_18790; 3-oxoacid CoA-transferase subunit B: KRR39_18785.
  Acetoacetyl-CoA <=> (S)-3-Hydroxybutanoyl-CoA. (S)-3-Hydroxybutanoyl-CoA + NADP+ <=> Acetoacetyl-CoA + NADPH + H+ (R01976, EC 1.1.1.157). Catalysed by 3-hydroxybutyryl-CoA dehydrogenase: KRR39_03665.
  (S)-3-Hydroxybutanoyl-CoA <=> (R)-3-Hydroxybutanoyl-CoA (R03276, EC 5.1.2.3). Catalysed by 3-hydroxyacyl-CoA dehydrogenase / enoyl-CoA hydratase / 3-hydroxybutyryl-CoA epimerase: KRR39_20990.
  (R)-3-Hydroxybutanoyl-CoA <=> Poly-beta-hydroxybutyrate. n (R)-3-Hydroxybutanoyl-CoA <=> Poly-beta-hydroxybutyrate + n CoA (R04254, EC 2.3.1.304). Catalysed by poly[(R)-3-hydroxyalkanoate] polymerase subunit PhaC: KRR39_01145, KRR39_23090.
  Butanoyl-CoA <=> Crotonoyl-CoA. Butanoyl-CoA + NADP+ <=> Crotonoyl-CoA + NADPH + H+ (R09738, EC 1.3.1.86). Catalysed by crotonyl-CoA reductase: ccrA (KRR39_03695).
  3-Oxopropanoate <=> beta-Alanine. beta-Alanine + 2-Oxoglutarate <=> 3-Oxopropanoate + L-Glutamate (R00908, EC 2.6.1.19). Catalysed by 4-aminobutyrate aminotransferase / (S)-3-amino-2-methylpropionate transaminase / 5-aminovalerate transaminase: gabT.
  Propanoyl-CoA <=> Propanoyl phosphate. Propanoyl-CoA + Orthophosphate <=> Propanoyl phosphate + CoA (R00921, EC 2.3.1.8). Catalysed by phosphate acetyltransferase: pta.
  Propanoyl-CoA <=> 2-Methylacetoacetyl-CoA. Propanoyl-CoA + Acetyl-CoA <=> CoA + 2-Methylacetoacetyl-CoA (R00927, EC 2.3.1.16). Catalysed by acetyl-CoA acyltransferase: KRR39_07020.
  Propanoyl-CoA <=> Enzyme N6-(S-propyldihydrolipoyl)lysine. Propanoyl-CoA + Enzyme N6-(dihydrolipoyl)lysine <=> CoA + Enzyme N6-(S-propyldihydrolipoyl)lysine (R10998, EC 2.3.1.168). Catalysed by 2-oxoisovalerate dehydrogenase E2 component (dihydrolipoyl transacylase): KRR39_21290.
  L-Glutamate <=> L-Glutamine. L-Glutamine + H2O <=> L-Glutamate + Ammonia (R00256, EC 3.5.1.2, 6.3.5.5). Catalysed by glutaminase: KRR39_10040; carbamoyl-phosphate synthase large subunit: carB; carbamoyl-phosphate synthase small subunit: carA; phosphoribosylformylglycinamidine synthase subunit PurQ / glutaminase: purQ.
  L-Glutamate <=> D-Glutamate (R00260, EC 5.1.1.3). Catalysed by glutamate racemase: murI (KRR39_13915).
  2-Oxoglutarate <=> L-Glutamate. 2 L-Glutamate + NADP+ <=> L-Glutamine + 2-Oxoglutarate + NADPH + H+ (R00114, EC 1.4.1.13). Catalysed by glutamate synthase (NADPH) large chain: gltB; glutamate synthase (NADPH) small chain: KRR39_11410.
  L-Glutamate <=> (S)-1-Pyrroline-5-carboxylate. (S)-1-Pyrroline-5-carboxylate + NAD+ + 2 H2O <=> L-Glutamate + NADH + H+ (R00707, EC 1.2.1.88). Catalysed by 1-pyrroline-5-carboxylate dehydrogenase: pruA.
  2-Oxoglutarate <=> L-Glutamate. L-Glutamate + NAD+ + H2O <=> 2-Oxoglutarate + Ammonia + NADH + H+ (R00243, EC 1.4.1.2). Catalysed by glutamate dehydrogenase: KRR39_14405.
  Glycine + 2-Oxoglutarate <=> Glyoxylate + L-Glutamate. Glycine + H2O + Oxygen <=> Glyoxylate + Ammonia + Hydrogen peroxide (R00366, EC 1.4.3.3). Catalysed by D-amino-acid oxidase: KRR39_03650.
  (4R)-4-Hydroxy-2-oxoglutarate <=> L-erythro-4-Hydroxyglutamate. L-erythro-4-Hydroxyglutamate + 2-Oxoglutarate <=> (4R)-4-Hydroxy-2-oxoglutarate + L-Glutamate (R05052, EC 2.6.1.1). Catalysed by aspartate aminotransferase: KRR39_16065.
  L-erythro-4-Hydroxyglutamate <=> L-1-Pyrroline-3-hydroxy-5-carboxylate. L-1-Pyrroline-3-hydroxy-5-carboxylate + NAD+ + 2 H2O <=> L-erythro-4-Hydroxyglutamate + NADH + H+ (R04444, EC 1.2.1.88). Catalysed by 1-pyrroline-5-carboxylate dehydrogenase: pruA.
  L-erythro-4-Hydroxyglutamate <=> L-1-Pyrroline-3-hydroxy-5-carboxylate. L-1-Pyrroline-3-hydroxy-5-carboxylate + NADP+ + 2 H2O <=> L-erythro-4-Hydroxyglutamate + NADPH + H+ (R04445, EC 1.2.1.88). Catalysed by 1-pyrroline-5-carboxylate dehydrogenase: pruA.
  L-erythro-4-Hydroxyglutamate <=> L-4-Hydroxyglutamate semialdehyde. L-erythro-4-Hydroxyglutamate + NADH + H+ <=> L-4-Hydroxyglutamate semialdehyde + NAD+ + H2O (R05051, EC 1.2.1.88). Catalysed by 1-pyrroline-5-carboxylate dehydrogenase: pruA.
  Glyoxylate <=> Glycolate. Glycolate + Acceptor <=> Glyoxylate + Reduced acceptor (R00476, EC 1.1.99.14). Catalysed by glycolate dehydrogenase FAD-linked subunit: KRR39_14690, KRR39_16605; glycolate dehydrogenase FAD-binding subunit: KRR39_16600; glycolate dehydrogenase iron-sulfur subunit: glcF.
  Pyridoxine <=> Pyridoxine phosphate. ATP + Pyridoxine <=> ADP + Pyridoxine phosphate (R01909, EC 2.7.1.35). Catalysed by pyridoxine kinase: pdxY (KRR39_23045).
  Hydroxypyruvate <=> 2-Hydroxy-3-oxopropanoate (R01394, EC 5.3.1.22). Catalysed by hydroxypyruvate isomerase: KRR39_17970.
  Glycine <=> L-Threonine. L-Threonine <=> Glycine + Acetaldehyde (R00751, EC 4.1.2.48). Catalysed by threonine aldolase: KRR39_11995.
  Ammonia <=> Carbamoyl phosphate. ATP + Ammonia + HCO3- <=> ADP + Carbamoyl phosphate + H2O (R00150, EC 2.7.2.2). Catalysed by carbamate kinase: KRR39_11150.
  (S)-Lactate <=> Acetate. (S)-Lactate + Oxygen <=> Acetate + CO2 + H2O (R00319, EC 1.13.12.4). Catalysed by lactate 2-monooxygenase: KRR39_09045.
  Acetate <=> Acetyl adenylate. ATP + Acetate <=> Diphosphate + Acetyl adenylate (R00316, EC 6.2.1.1). Catalysed by acetyl-CoA synthetase: acs.
  Acetyl adenylate <=> Acetyl-CoA. Acetyl adenylate + CoA <=> AMP + Acetyl-CoA (R00236, EC 6.2.1.1). Catalysed by acetyl-CoA synthetase: acs.
  (S)-Lactate <=> (R)-Lactate (R01450, EC 5.1.2.1). Catalysed by lactate racemase: larA (KRR39_16430).
  Acetyl phosphate <=> Acetate. Acetyl phosphate + H2O <=> Acetate + Orthophosphate (R00317, EC 3.6.1.7). Catalysed by acylphosphatase: KRR39_05855.
  Pyruvate <=> L-Cysteine. L-Cysteine + H2O <=> Hydrogen sulfide + Pyruvate + Ammonia (R00782, EC 4.4.1.28). Catalysed by L-cysteine desulfidase: KRR39_17050.
  L-Cysteate <=> 3-Sulfopyruvate. L-Cysteate + 2-Oxoglutarate <=> 3-Sulfopyruvate + L-Glutamate (R02433, EC 2.6.1.1). Catalysed by aspartate aminotransferase: KRR39_16065.
  D-Alanine <=> D-Alanyl-D-alanine. ATP + 2 D-Alanine <=> ADP + Orthophosphate + D-Alanyl-D-alanine (R01150, EC 6.3.2.4). Catalysed by D-alanine-D-alanine ligase: KRR39_04265, KRR39_20125.
  Pyruvate <=> Mercaptopyruvate. Mercaptopyruvate + Thioredoxin <=> Hydrogen sulfide + Pyruvate + Thioredoxin disulfide (R03105, EC 2.8.1.2). Catalysed by thiosulfate/3-mercaptopyruvate sulfurtransferase: KRR39_06825, KRR39_22550.
  L-Cysteine <=> D-Cysteine (R00903, EC 5.1.1.10). Catalysed by amino-acid racemase: KRR39_22870.
  Pyruvate <=> Acetate. Pyruvate + Ubiquinone + H2O <=> Acetate + Ubiquinol + CO2 (R03145, EC 1.2.5.1). Catalysed by pyruvate dehydrogenase (quinone): KRR39_10005.
  3-Sulfinylpyruvate <=> 3-Sulfino-L-alanine. 3-Sulfino-L-alanine + 2-Oxoglutarate <=> 3-Sulfinylpyruvate + L-Glutamate (R02619, EC 2.6.1.1). Catalysed by aspartate aminotransferase: KRR39_16065.
  L-Cysteine + [Enzyme]-cysteine <=> [Enzyme]-S-sulfanylcysteine. [Enzyme]-cysteine + L-Cysteine <=> [Enzyme]-S-sulfanylcysteine + L-Alanine (R07460, EC 2.8.1.7). Catalysed by cysteine desulfurase: KRR39_03905, KRR39_12280.
  Mercaptopyruvate <=> L-Cysteine. L-Cysteine + 2-Oxoglutarate <=> Mercaptopyruvate + Glutamate (R00896, EC 2.6.1.1). Catalysed by aspartate aminotransferase: KRR39_16065.
  Phosphoenolpyruvate <=> Pyruvate. Nucleoside triphosphate + Pyruvate <=> NDP + Phosphoenolpyruvate (R02320, EC 2.7.1.40). Catalysed by pyruvate kinase: pyk.
  Phosphoenolpyruvate <=> Enolpyruvoyl-2-diphospho-5'-guanosine. Phosphoenolpyruvate + GTP <=> Enolpyruvoyl-2-diphospho-5'-guanosine + Diphosphate (R12646, EC 2.7.7.105). Catalysed by 2-phospho-L-lactate/phosphoenolpyruvate guanylyltransferase: cofC.
  Enolpyruvoyl-2-diphospho-5'-guanosine <=> Dehydro coenzyme F420-0. Enolpyruvoyl-2-diphospho-5'-guanosine + 7,8-Didemethyl-8-hydroxy-5-deazariboflavin <=> GMP + Dehydro coenzyme F420-0 (R12648, EC 2.7.8.28). Catalysed by LPPG:FO 2-phospho-L-lactate transferase: cofD.
  2-Oxoglutarate <=> Succinyl-CoA. 2-Oxoglutarate + CoA + NAD+ <=> Succinyl-CoA + CO2 + NADH + H+ (R08549, EC 1.2.1.105). Catalysed by dihydrolipoyl dehydrogenase: lpdA; multifunctional 2-oxoglutarate metabolism enzyme: KRR39_03480.
  D-Glutamate <=> D-Glutamine. D-Glutamine + H2O <=> D-Glutamate + Ammonia (R01579, EC 3.5.1.2). Catalysed by glutaminase: KRR39_10040; phosphoribosylformylglycinamidine synthase subunit PurQ / glutaminase: purQ.
  L-Glutamine <=> D-Glutamine (R00579, EC 5.1.1.10). Catalysed by amino-acid racemase: KRR39_22870.
  2-Methylpropanoyl-CoA <=> 2-Methylprop-2-enoyl-CoA. 2-Methylpropanoyl-CoA + Acceptor <=> 2-Methylprop-2-enoyl-CoA + Reduced acceptor (R02661, EC 1.3.8.5, 1.3.8.7). Catalysed by acyl-CoA dehydrogenase: KRR39_21015, KRR39_21095; short-chain 2-methylacyl-CoA dehydrogenase: KRR39_14805.
  2-Methylprop-2-enoyl-CoA <=> (S)-3-Hydroxyisobutyryl-CoA. 2-Methylprop-2-enoyl-CoA + H2O <=> (S)-3-Hydroxyisobutyryl-CoA (R04224, EC 4.2.1.17). Catalysed by enoyl-CoA hydratase: KRR39_01615, KRR39_03830, KRR39_18380; 3-hydroxyacyl-CoA dehydrogenase / enoyl-CoA hydratase / 3-hydroxybutyryl-CoA epimerase: KRR39_20990.
  (S)-3-Hydroxyisobutyrate <=> (S)-Methylmalonate semialdehyde. (S)-3-Hydroxyisobutyrate + NAD+ <=> (S)-Methylmalonate semialdehyde + NADH + H+ (R05066, EC 1.1.1.31). Catalysed by 3-hydroxyisobutyrate dehydrogenase: KRR39_23635.
  (S)-Methylmalonate semialdehyde <=> L-3-Aminoisobutanoate. L-3-Aminoisobutanoate + 2-Oxoglutarate <=> (S)-Methylmalonate semialdehyde + L-Glutamate (R04188, EC 2.6.1.22). Catalysed by 4-aminobutyrate aminotransferase / (S)-3-amino-2-methylpropionate transaminase / 5-aminovalerate transaminase: gabT.
  2-Methylpropanoyl-CoA <=> [Dihydrolipoyllysine-residue (2-methylpropanoyl)transferase] S-(2-methylpropanoyl)dihydrolipoyllysine. 2-Methylpropanoyl-CoA + Enzyme N6-(dihydrolipoyl)lysine <=> CoA + [Dihydrolipoyllysine-residue (2-methylpropanoyl)transferase] S-(2-methylpropanoyl)dihydrolipoyllysine (R02662, EC 2.3.1.168). Catalysed by 2-oxoisovalerate dehydrogenase E2 component (dihydrolipoyl transacylase): KRR39_21290.
  Phenylpyruvate <=> 2-Hydroxyphenylacetate. Phenylpyruvate + Oxygen <=> 2-Hydroxyphenylacetate + CO2 (R01372, EC 1.13.11.27). Catalysed by 4-hydroxyphenylpyruvate dioxygenase: hppD.
  2-Phenylacetamide <=> Phenylacetic acid. 2-Phenylacetamide + H2O <=> Phenylacetic acid + Ammonia (R02540, EC 3.5.1.4). Catalysed by amidase: KRR39_04125, KRR39_11175, KRR39_14370, KRR39_15020.
  Maleylpyruvate <=> 3-Fumarylpyruvate (R03868, EC 5.2.1.4). Catalysed by maleylpyruvate isomerase: KRR39_07245.
  (S)-4-Hydroxymandelate <=> 4-Hydroxyphenylglyoxylate. (S)-4-Hydroxymandelate + Oxygen <=> 4-Hydroxyphenylglyoxylate + Hydrogen peroxide (R06633, EC 1.1.3.46). Catalysed by 4-hydroxymandelate oxidase: KRR39_10975.
  Mandelonitrile <=> Prunasin. Prunasin + H2O <=> Mandelonitrile + D-Glucose (R02558, EC 3.2.1.21). Catalysed by beta-glucosidase: KRR39_04665; beta-glucosidase: KRR39_20675.
  Prunasin <=> Amygdalin. Prunasin + D-Glucose <=> Amygdalin + H2O (R02985, EC 3.2.1.21). Catalysed by beta-glucosidase: KRR39_04665; beta-glucosidase: KRR39_20675.
  Quercetin <=> Isoquercitrin. Isoquercitrin + H2O <=> Quercetin + beta-D-Glucose (R13065, EC 3.2.1.21). Catalysed by beta-glucosidase: KRR39_04665; beta-glucosidase: KRR39_20675.
  Itaconate <=> Itaconyl-CoA. ATP + Itaconate + CoA <=> ADP + Orthophosphate + Itaconyl-CoA (R02404, EC 6.2.1.5). Catalysed by succinyl-CoA synthetase alpha subunit: sucD; succinyl-CoA synthetase beta subunit: sucC.
  2-Deoxy-5-keto-D-gluconic acid 6-phosphate <=> 2-Deoxy-5-keto-D-gluconic acid. 2-Deoxy-5-keto-D-gluconic acid + ATP <=> 2-Deoxy-5-keto-D-gluconic acid 6-phosphate + ADP (R05661, EC 2.7.1.92). Catalysed by 5-dehydro-2-deoxygluconokinase: iolC (KRR39_18045).
  D-Fructose 6-phosphate <=> D-Fructose 1,6-bisphosphate. Diphosphate + D-Fructose 6-phosphate <=> Orthophosphate + D-Fructose 1,6-bisphosphate (R00764, EC 2.7.1.90). Catalysed by ATP-dependent phosphofructokinase / diphosphate-dependent phosphofructokinase: KRR39_12020.
  D-Ribulose 5-phosphate <=> D-Ribulose. ATP + D-Ribulose <=> ADP + D-Ribulose 5-phosphate (R01526, EC 2.7.1.16). Catalysed by L-ribulokinase: araB (KRR39_19025).
  GTP <=> Guanosine 3'-diphosphate 5'-triphosphate. ATP + GTP <=> AMP + Guanosine 3'-diphosphate 5'-triphosphate (R00429, EC 2.7.6.5). Catalysed by GTP diphosphokinase / guanosine-3',5'-bis(diphosphate) 3'-diphosphatase: KRR39_06290.
  Guanosine 3'-diphosphate 5'-triphosphate <=> Guanosine 3',5'-bis(diphosphate). Guanosine 3'-diphosphate 5'-triphosphate + H2O <=> Guanosine 3',5'-bis(diphosphate) + Orthophosphate (R03409, EC 3.6.1.11, 3.6.1.40). Catalysed by exopolyphosphatase / guanosine-5'-triphosphate,3'-diphosphate pyrophosphatase: KRR39_00470, KRR39_17230.
  Guanosine 3',5'-bis(diphosphate) <=> GDP. Guanosine 3',5'-bis(diphosphate) + H2O <=> GDP + Diphosphate (R00336, EC 3.1.7.2). Catalysed by GTP diphosphokinase / guanosine-3',5'-bis(diphosphate) 3'-diphosphatase: KRR39_06290.
  GDP <=> GTP. GTP + Pyruvate <=> GDP + Phosphoenolpyruvate (R00430, EC 2.7.1.40). Catalysed by pyruvate kinase: pyk.
  GTP <=> 3',5'-Cyclic GMP. GTP <=> 3',5'-Cyclic GMP + Diphosphate (R00434, EC 4.6.1.1). Catalysed by adenylate cyclase: KRR39_14735.
  Guanine <=> GMP. GMP + Diphosphate <=> Guanine + 5-Phospho-alpha-D-ribose 1-diphosphate (R01229, EC 2.4.2.8). Catalysed by hypoxanthine phosphoribosyltransferase: hpt (KRR39_17525).
  Xanthine <=> Xanthosine 5'-phosphate. Xanthosine 5'-phosphate + Diphosphate <=> Xanthine + 5-Phospho-alpha-D-ribose 1-diphosphate (R02142, EC 2.4.2.8). Catalysed by hypoxanthine phosphoribosyltransferase: hpt.
  Xanthosine 5'-phosphate <=> Xanthosine. Xanthosine 5'-phosphate + H2O <=> Xanthosine + Orthophosphate (R02719, EC 3.1.3.5). Catalysed by 5'-nucleotidase: KRR39_20410; 5'-nucleotidase: KRR39_23590.
  Xanthosine <=> Xanthine. Xanthosine + Orthophosphate <=> Xanthine + alpha-D-Ribose 1-phosphate (R02297, EC 2.4.2.1). Catalysed by purine-nucleoside phosphorylase: KRR39_14870; purine-nucleoside phosphorylase: deoD.
  dGTP <=> dGMP. dGTP + H2O <=> dGMP + Diphosphate (R01855, EC 3.6.1.-). Catalysed by XTP/dITP diphosphohydrolase: rdgB (KRR39_13885).
  Deoxyguanosine <=> dGMP. dGMP + H2O <=> Deoxyguanosine + Orthophosphate (R01968, EC 3.1.3.5). Catalysed by 5'-nucleotidase: KRR39_20410; 5'-nucleotidase: KRR39_23590.
  Deoxyguanosine <=> Guanine. Deoxyguanosine + Orthophosphate <=> Guanine + 2-Deoxy-D-ribose 1-phosphate (R01969, EC 2.4.2.1). Catalysed by purine-nucleoside phosphorylase: KRR39_14870; purine-nucleoside phosphorylase: deoD.
  Dihydrofolate <=> Folate. Dihydrofolate + NAD+ <=> Folate + NADH + H+ (R02235, EC 1.5.1.3). Catalysed by dihydrofolate reductase: KRR39_04960.
  Folate <=> Tetrahydrofolate. Tetrahydrofolate + 2 NAD+ <=> Folate + 2 NADH + 2 H+ (R00937, EC 1.5.1.3). Catalysed by dihydrofolate reductase: KRR39_04960.
  Tetrahydrofolate <=> 10-Formyltetrahydrofolate. 10-Formyltetrahydrofolate + H2O <=> Formate + Tetrahydrofolate (R00944, EC 3.5.1.10). Catalysed by formyltetrahydrofolate deformylase: purU (KRR39_11645).
  Folinic acid <=> 5,10-Methenyltetrahydrofolate. ATP + Folinic acid + H+ <=> ADP + Orthophosphate + 5,10-Methenyltetrahydrofolate (R02301, EC 6.3.3.2). Catalysed by 5-formyltetrahydrofolate cyclo-ligase: KRR39_00165.
  Tetrahydrofolate <=> 10-Formyltetrahydrofolate. L-Methionyl-tRNA + 10-Formyltetrahydrofolate <=> Tetrahydrofolate + N-Formylmethionyl-tRNA (R03940, EC 2.1.2.9). Catalysed by methionyl-tRNA formyltransferase: fmt (KRR39_11300).
  Tetrahydrofolate <=> 5,10-Methenyltetrahydrofolate. 5'-Phosphoribosylglycinamide + 5,10-Methenyltetrahydrofolate + H2O <=> 5'-Phosphoribosyl-N-formylglycinamide + Tetrahydrofolate (R04326, EC 2.1.2.2). Catalysed by phosphoribosylglycinamide formyltransferase 1: purN.
  Folate <=> Tetrahydrofolate. Tetrahydrofolate + 2 NADP+ <=> Folate + 2 NADPH + 2 H+ (R00940, EC 1.5.1.3). Catalysed by dihydrofolate reductase: KRR39_04960.
  Dihydrofolate <=> Folate. Dihydrofolate + NADP+ <=> Folate + NADPH + H+ (R02236, EC 1.5.1.3). Catalysed by dihydrofolate reductase: KRR39_04960.
  Methanethiol <=> Hydrogen sulfide. Methanethiol + Oxygen + H2O <=> Hydrogen sulfide + Formaldehyde + Hydrogen peroxide (R01851, EC 1.8.3.4). Catalysed by methanethiol oxidase: KRR39_20530.
  Thiosulfate <=> Sulfite. Thiosulfate + Cyanide ion <=> Sulfite + Thiocyanate (R01931, EC 2.8.1.1). Catalysed by thiosulfate/3-mercaptopyruvate sulfurtransferase: KRR39_06825, KRR39_22550.
  Adenylyl sulfate <=> P1,P4-Bis(5'-adenosyl)tetraphosphate. Adenylyl sulfate + ATP <=> Sulfate + P1,P4-Bis(5'-adenosyl)tetraphosphate (R01618, EC 2.7.7.53). Catalysed by ATP adenylyltransferase: KRR39_06210.
  AMP <=> Adenosine. ATP + Adenosine <=> ADP + AMP (R00185, EC 2.7.1.20). Catalysed by adenosine kinase: KRR39_12295.
  Adenosine <=> Adenine. Adenosine + Orthophosphate <=> Adenine + alpha-D-Ribose 1-phosphate (R01561, EC 2.4.2.1). Catalysed by purine-nucleoside phosphorylase: KRR39_14870; purine-nucleoside phosphorylase: deoD; purine-nucleoside/S-methyl-5'-thioadenosine phosphorylase / adenosine deaminase: KRR39_11765.
  AMP <=> Adenine. AMP + Diphosphate <=> Adenine + 5-Phospho-alpha-D-ribose 1-diphosphate (R00190, EC 2.4.2.7). Catalysed by adenine phosphoribosyltransferase: KRR39_06285.
  P1,P4-Bis(5'-adenosyl)tetraphosphate <=> ADP. ADP + ATP <=> Orthophosphate + P1,P4-Bis(5'-adenosyl)tetraphosphate (R00126, EC 2.7.7.53). Catalysed by ATP adenylyltransferase: KRR39_06210.
  ATP <=> 3',5'-Cyclic AMP. ATP <=> 3',5'-Cyclic AMP + Diphosphate (R00089, EC 4.6.1.1). Catalysed by adenylate cyclase: KRR39_14735.
  dATP <=> dADP. dATP + Pyruvate <=> dADP + Phosphoenolpyruvate (R01138, EC 2.7.1.40). Catalysed by pyruvate kinase: pyk.
  dADP <=> dAMP. ATP + dAMP <=> ADP + dADP (R01547, EC 2.7.4.3). Catalysed by adenylate kinase: KRR39_15735.
  dAMP <=> Deoxyadenosine. dAMP + H2O <=> Deoxyadenosine + Orthophosphate (R02088, EC 3.1.3.5). Catalysed by 5'-nucleotidase: KRR39_20410; 5'-nucleotidase: KRR39_23590.
  Deoxyadenosine <=> Deoxyinosine. Deoxyadenosine + H2O <=> Deoxyinosine + Ammonia (R02556, EC 3.5.4.4). Catalysed by adenosine deaminase: KRR39_14955, KRR39_16070.
  Deoxyadenosine <=> Adenine. Deoxyadenosine + Orthophosphate <=> Adenine + 2-Deoxy-D-ribose 1-phosphate (R02557, EC 2.4.2.1). Catalysed by purine-nucleoside phosphorylase: KRR39_14870; purine-nucleoside phosphorylase: deoD.
  Methanesulfonic acid <=> Sulfite. Methanesulfonic acid + Reduced FMN + Oxygen <=> FMN + Sulfite + H2O + Formaldehyde (R10206, EC 1.14.14.34, 1.14.14.5). Catalysed by FMN reductase: KRR39_12885, KRR39_16135; alkanesulfonate monooxygenase: KRR39_02560, KRR39_12865.
  Cob(I)yrinate a,c diamide <=> Adenosyl cobyrinate a,c diamide. Cob(I)yrinate a,c diamide + ATP <=> Adenosyl cobyrinate a,c diamide + Triphosphate (R05220, EC 2.5.1.17). Catalysed by cob(I)alamin adenosyltransferase: KRR39_03615; cob(I)alamin adenosyltransferase: cobO.
  1-(5'-Phosphoribosyl)-5-amino-4-imidazolecarboxamide <=> 5-Amino-4-imidazolecarboxyamide. 1-(5'-Phosphoribosyl)-5-amino-4-imidazolecarboxamide + Diphosphate <=> 5-Amino-4-imidazolecarboxyamide + 5-Phospho-alpha-D-ribose 1-diphosphate (R04378, EC 2.4.2.7). Catalysed by adenine phosphoribosyltransferase: KRR39_06285.
  Hypoxanthine <=> Deoxyinosine. Deoxyinosine + Orthophosphate <=> Hypoxanthine + 2-Deoxy-D-ribose 1-phosphate (R02748, EC 2.4.2.1). Catalysed by purine-nucleoside phosphorylase: KRR39_14870; purine-nucleoside phosphorylase: deoD.
  IMP <=> Hypoxanthine. IMP + Diphosphate <=> Hypoxanthine + 5-Phospho-alpha-D-ribose 1-diphosphate (R01132, EC 2.4.2.8). Catalysed by hypoxanthine phosphoribosyltransferase: hpt.
  IMP <=> GMP. IMP + Ammonia + NADP+ <=> GMP + NADPH + H+ (R01134, EC 1.7.1.7). Catalysed by GMP reductase: KRR39_07860.
  Dimethylallyl diphosphate <=> tRNA containing 6-isopentenyladenosine. Dimethylallyl diphosphate + tRNA adenine <=> Diphosphate + tRNA containing 6-isopentenyladenosine (R01122, EC 2.5.1.75). Catalysed by tRNA dimethylallyltransferase: miaA (KRR39_05250).
  3-Methyl-2-oxobutanoic acid <=> L-Valine. L-Valine + H2O + NAD+ <=> 3-Methyl-2-oxobutanoic acid + Ammonia + NADH + H+ (R01434, EC 1.4.1.23). Catalysed by valine dehydrogenase (NAD+): KRR39_22090.
  3-Methyl-2-oxobutanoic acid <=> [Dihydrolipoyllysine-residue (2-methylpropanoyl)transferase] S-(2-methylpropanoyl)dihydrolipoyllysine. 3-Methyl-2-oxobutanoic acid + Enzyme N6-(lipoyl)lysine <=> [Dihydrolipoyllysine-residue (2-methylpropanoyl)transferase] S-(2-methylpropanoyl)dihydrolipoyllysine + CO2 (R01701, EC 1.2.4.4). Catalysed by 2-oxoisovalerate dehydrogenase E1 component subunit alpha: pdhA; 2-oxoisovalerate dehydrogenase E1 component subunit beta: KRR39_21285; 2-oxoisovalerate dehydrogenase E1 component: KRR39_18530.
  2-Oxobutanoate <=> 2-(alpha-Hydroxypropyl)thiamine diphosphate. 2-Oxobutanoate + Thiamin diphosphate <=> 2-(alpha-Hydroxypropyl)thiamine diphosphate + CO2 (R10996, EC 1.2.4.4). Catalysed by 2-oxoisovalerate dehydrogenase E1 component subunit alpha: pdhA; 2-oxoisovalerate dehydrogenase E1 component subunit beta: KRR39_21285; 2-oxoisovalerate dehydrogenase E1 component: KRR39_18530.
  2-(alpha-Hydroxypropyl)thiamine diphosphate <=> Enzyme N6-(S-propyldihydrolipoyl)lysine. 2-(alpha-Hydroxypropyl)thiamine diphosphate + Enzyme N6-(lipoyl)lysine <=> Enzyme N6-(S-propyldihydrolipoyl)lysine + Thiamin diphosphate (R10997, EC 1.2.4.4). Catalysed by 2-oxoisovalerate dehydrogenase E1 component subunit alpha: pdhA; 2-oxoisovalerate dehydrogenase E1 component subunit beta: KRR39_21285; 2-oxoisovalerate dehydrogenase E1 component: KRR39_18530.
  (S)-3-Methyl-2-oxopentanoic acid <=> [Dihydrolipoyllysine-residue (2-methylpropanoyl)transferase] S-(2-methylbutanoyl)dihydrolipoyllysine. (S)-3-Methyl-2-oxopentanoic acid + Enzyme N6-(lipoyl)lysine <=> [Dihydrolipoyllysine-residue (2-methylpropanoyl)transferase] S-(2-methylbutanoyl)dihydrolipoyllysine + CO2 (R04225, EC 1.2.4.4). Catalysed by 2-oxoisovalerate dehydrogenase E1 component subunit alpha: pdhA; 2-oxoisovalerate dehydrogenase E1 component subunit beta: KRR39_21285; 2-oxoisovalerate dehydrogenase E1 component: KRR39_18530.
  (S)-2-Methylbutanoyl-CoA <=> [Dihydrolipoyllysine-residue (2-methylpropanoyl)transferase] S-(2-methylbutanoyl)dihydrolipoyllysine. (S)-2-Methylbutanoyl-CoA + Enzyme N6-(dihydrolipoyl)lysine <=> CoA + [Dihydrolipoyllysine-residue (2-methylpropanoyl)transferase] S-(2-methylbutanoyl)dihydrolipoyllysine (R03174, EC 2.3.1.168). Catalysed by 2-oxoisovalerate dehydrogenase E2 component (dihydrolipoyl transacylase): KRR39_21290.
  alpha-D-Glucose <=> D-Fructose (R00878, EC 5.3.1.5). Catalysed by xylose isomerase: xylA (KRR39_18105), xylA (KRR39_19080).
  D-Fructose <=> D-Fructose 6-phosphate. ATP + D-Fructose <=> ADP + D-Fructose 6-phosphate (R00760, EC 2.7.1.4). Catalysed by fructokinase: KRR39_00725.

The pathway described above: Metabolic pathways - Nocardioides panacis
KEGG pathway nps01100
